# Metabolic pathways - Nitrosarchaeum sp. AC2 (part 2 of 4)
KEGG pathway nic01100
Organism: Nitrosarchaeum sp. AC2 (Prokaryotes > Archaea > Nitrososphaerota > Nitrosarchaeum)
Projected from a reference pathway through KEGG orthologs, so not all of it need apply to this organism.

De novo purine biosynthesis, PRPP + glutamine => IMP (module M00048, partly present)
(10) 1-(5'-Phosphoribosyl)-5-amino-4-imidazolecarboxamide <=> 1-(5'-Phosphoribosyl)-5-formamido-4-imidazolecarboxamide. Formate + ATP + 1-(5'-Phosphoribosyl)-5-amino-4-imidazolecarboxamide <=> ADP + Orthophosphate + 1-(5'-Phosphoribosyl)-5-formamido-4-imidazolecarboxamide (R06975, EC 6.3.4.23). Catalysed by 5-formaminoimidazole-4-carboxamide-1-(beta)-D-ribofuranosyl 5'-monophosphate synthetase: DSQ20_04355.
(11) 1-(5'-Phosphoribosyl)-5-formamido-4-imidazolecarboxamide <=> IMP. Reaction R01127. No gene is listed for this step.

Citrate cycle (TCA cycle, Krebs cycle) (module M00009, partly present)
(1) Acetyl-CoA + Oxaloacetate <=> Citrate. Reaction R00351 (DSQ20_06820), as in step 1 of module M00010.
(2) Citrate <=> Isocitrate. Reaction R01325 (DSQ20_08655), as in step 2 of module M00010. Then: Reaction R01900 (DSQ20_08655), as in step 2 of module M00010. Alternatively: Reaction R01324 (DSQ20_08655), as in step 2 of module M00010.
(3) Isocitrate <=> 2-Oxoglutarate. Reaction R00709 (DSQ20_08150), as in step 3 of module M00010.
(4) 2-Oxoglutarate + Enzyme N6-(lipoyl)lysine => [Dihydrolipoyllysine-residue succinyltransferase] S-succinyldihydrolipoyllysine. Reaction R00621 then R03316 or R01700. No gene is listed for this step.
(5) [Dihydrolipoyllysine-residue succinyltransferase] S-succinyldihydrolipoyllysine => Succinyl-CoA + Enzyme N6-(dihydrolipoyl)lysine. Reaction R02570. No gene is listed for this step.
(6) Enzyme N6-(dihydrolipoyl)lysine <=> Enzyme N6-(lipoyl)lysine. Reaction R07618. No gene is listed for this step.
* Alternative to steps 4-5: 2-Oxoglutarate <=> Succinyl-CoA. 2 Reduced ferredoxin + Succinyl-CoA + CO2 + 2 H+ <=> 2 Oxidized ferredoxin + 2-Oxoglutarate + CoA (R01197, EC 1.2.7.11, 1.2.7.3). Catalysed by 2-oxoglutarate/2-oxoacid ferredoxin oxidoreductase subunit alpha: DSQ20_02315; 2-oxoglutarate/2-oxoacid ferredoxin oxidoreductase subunit beta: DSQ20_02320.
(7) Succinyl-CoA <=> Succinate. ATP + Succinate + CoA <=> ADP + Orthophosphate + Succinyl-CoA (R00405, EC 6.2.1.5). Catalysed by succinyl-CoA synthetase alpha subunit: DSQ20_06960; succinyl-CoA synthetase beta subunit: DSQ20_06955.
(8) Succinate <=> Fumarate. Quinone + Succinate <=> Hydroquinone + Fumarate (R02164, EC 1.3.5.1). Catalysed by succinate dehydrogenase flavoprotein subunit: DSQ20_01520; succinate dehydrogenase iron-sulfur subunit: DSQ20_01535; succinate dehydrogenase cytochrome b subunit: DSQ20_01525; succinate dehydrogenase membrane anchor subunit: DSQ20_01530.
(9) Fumarate <=> (S)-Malate. Reaction R01082. No gene is listed for this step.
(10) (S)-Malate <=> Oxaloacetate. (S)-Malate + NAD+ <=> Oxaloacetate + NADH + H+ (R00342, EC 1.1.1.37). Catalysed by malate dehydrogenase: DSQ20_10045.

Deoxyribonucleotide biosynthesis, ADP/GDP/CDP/UDP => dATP/dGTP/dCTP/dUTP (module M00053, partly present)
(1) ADP <=> dADP. dADP + Thioredoxin disulfide + H2O <=> Thioredoxin + ADP (R02017, EC 1.17.4.1). Catalysed by ribonucleoside-diphosphate reductase alpha chain: DSQ20_09445.
(2) dADP <=> dATP. ATP + dADP <=> ADP + dATP (R01137, EC 2.7.4.6). Catalysed by nucleoside-diphosphate kinase: DSQ20_01380.
(3) New starting compound: GDP <=> dGDP. dGDP + Thioredoxin disulfide + H2O <=> GDP + Thioredoxin (R02019, EC 1.17.4.1). Catalysed by ribonucleoside-diphosphate reductase alpha chain: DSQ20_09445.
(4) dGDP <=> dGTP. ATP + dGDP <=> ADP + dGTP (R01857, EC 2.7.4.6). Catalysed by nucleoside-diphosphate kinase: DSQ20_01380.
(5) New starting compound: CDP <=> dCDP. dCDP + Thioredoxin disulfide + H2O <=> Thioredoxin + CDP (R02024, EC 1.17.4.1). Catalysed by ribonucleoside-diphosphate reductase alpha chain: DSQ20_09445.
(6) dCDP <=> dCTP. ATP + dCDP <=> ADP + dCTP (R02326, EC 2.7.4.6). Catalysed by nucleoside-diphosphate kinase: DSQ20_01380.
(7) New starting compound: UDP <=> dUDP. dUDP + Thioredoxin disulfide + H2O <=> Thioredoxin + UDP (R02018, EC 1.17.4.1). Catalysed by ribonucleoside-diphosphate reductase alpha chain: DSQ20_09445.
(8) dUDP <=> dUTP. ATP + dUDP <=> ADP + dUTP (R02331, EC 2.7.4.6). Catalysed by nucleoside-diphosphate kinase: DSQ20_01380.

Reductive citrate cycle (Arnon-Buchanan cycle) (module M00173, partly present)
(1) Acetyl-CoA <=> Pyruvate. 2 Reduced ferredoxin + Acetyl-CoA + CO2 + 2 H+ <=> 2 Oxidized ferredoxin + Pyruvate + CoA (R01196, EC 1.2.7.11). Catalysed by 2-oxoglutarate/2-oxoacid ferredoxin oxidoreductase subunit alpha: DSQ20_02315; 2-oxoglutarate/2-oxoacid ferredoxin oxidoreductase subunit beta: DSQ20_02320.
(2) Pyruvate <=> Phosphoenolpyruvate. ATP + Pyruvate + Orthophosphate <=> AMP + Phosphoenolpyruvate + Diphosphate (R00206, EC 2.7.9.1). Catalysed by pyruvate, orthophosphate dikinase: DSQ20_06195.
(3) Phosphoenolpyruvate <=> Oxaloacetate. Reaction R00345. No gene is listed for this step.
(4) Oxaloacetate <=> (S)-Malate. Reaction R00342 (DSQ20_10045), as in step 10 of module M00009.
(5) (S)-Malate <=> Fumarate. Reaction R01082. No gene is listed for this step.
(6) Fumarate <=> Succinate. Reaction R02164 (DSQ20_01520, DSQ20_01535, DSQ20_01525, DSQ20_01530), as in step 8 of module M00009.
(7) Succinate <=> Succinyl-CoA. Reaction R00405 (DSQ20_06960, DSQ20_06955), as in step 7 of module M00009.
(8) Succinyl-CoA <=> 2-Oxoglutarate. Reaction R01197 (DSQ20_02315, DSQ20_02320), as in the alternative to steps 4-5 of module M00009.
(9) 2-Oxoglutarate <=> Isocitrate. Reaction R00267. No gene is listed for this step.
(10) Isocitrate <=> cis-Aconitate. Reaction R01900 (DSQ20_08655), as in step 2 of module M00010.
(11) cis-Aconitate <=> Citrate. Reaction R01325 (DSQ20_08655), as in step 2 of module M00010.
(12) Citrate <=> (3S)-Citryl-CoA. Reaction R01322. No gene is listed for this step.
(13) (3S)-Citryl-CoA <=> Oxaloacetate + Acetyl-CoA. Reaction R00354. No gene is listed for this step.

Histidine biosynthesis, PRPP => histidine (module M00026, partly present)
(1) 5-Phospho-alpha-D-ribose 1-diphosphate <=> 1-(5-Phospho-D-ribosyl)-ATP. Reaction R01071. No gene is listed for this step.
(2) 1-(5-Phospho-D-ribosyl)-ATP <=> Phosphoribosyl-AMP. Reaction R04035. No gene is listed for this step.
(3) Phosphoribosyl-AMP <=> 5-(5-Phospho-D-ribosylaminoformimino)-1-(5-phosphoribosyl)-imidazole-4-carboxamide. Phosphoribosyl-AMP + H2O <=> 5-(5-Phospho-D-ribosylaminoformimino)-1-(5-phosphoribosyl)-imidazole-4-carboxamide (R04037, EC 3.5.4.19). Catalysed by phosphoribosyl-AMP cyclohydrolase: DSQ20_09040.
(4) 5-(5-Phospho-D-ribosylaminoformimino)-1-(5-phosphoribosyl)-imidazole-4-carboxamide <=> N-(5'-Phospho-D-1'-ribulosylformimino)-5-amino-1-(5''-phospho-D-ribosyl)-4-imidazolecarboxamide (R04640, EC 5.3.1.16). Catalysed by phosphoribosylformimino-5-aminoimidazole carboxamide ribotide isomerase: hisA (DSQ20_09050).
(5) N-(5'-Phospho-D-1'-ribulosylformimino)-5-amino-1-(5''-phospho-D-ribosyl)-4-imidazolecarboxamide <=> D-erythro-1-(Imidazol-4-yl)glycerol 3-phosphate. N-(5'-Phospho-D-1'-ribulosylformimino)-5-amino-1-(5''-phospho-D-ribosyl)-4-imidazolecarboxamide + L-Glutamine <=> D-erythro-1-(Imidazol-4-yl)glycerol 3-phosphate + 1-(5'-Phosphoribosyl)-5-amino-4-imidazolecarboxamide + L-Glutamate (R04558, EC 4.3.2.10). Catalysed by imidazole glycerol-phosphate synthase subunit HisF: DSQ20_09045; imidazole glycerol-phosphate synthase subunit HisH: hisH (DSQ20_09055).
(6) D-erythro-1-(Imidazol-4-yl)glycerol 3-phosphate <=> 3-(Imidazol-4-yl)-2-oxopropyl phosphate. D-erythro-1-(Imidazol-4-yl)glycerol 3-phosphate <=> 3-(Imidazol-4-yl)-2-oxopropyl phosphate + H2O (R03457, EC 4.2.1.19). Catalysed by imidazoleglycerol-phosphate dehydratase: DSQ20_09060.
(7) 3-(Imidazol-4-yl)-2-oxopropyl phosphate <=> L-Histidinol phosphate. L-Histidinol phosphate + 2-Oxoglutarate <=> 3-(Imidazol-4-yl)-2-oxopropyl phosphate + L-Glutamate (R03243, EC 2.6.1.9). Catalysed by histidinol-phosphate aminotransferase: hisC (DSQ20_09070).
(8) L-Histidinol phosphate <=> L-Histidinol. Reaction R03013. No gene is listed for this step.
(9) L-Histidinol <=> L-Histidinal. L-Histidinol + NAD+ <=> L-Histidinal + NADH + H+ (R03012, EC 1.1.1.23). Catalysed by histidinol dehydrogenase: hisD (DSQ20_09075).
(10) L-Histidinal <=> L-Histidine. L-Histidinal + H2O + NAD+ <=> L-Histidine + NADH + H+ (R01163, EC 1.1.1.23). Catalysed by histidinol dehydrogenase: hisD.

Coenzyme A biosynthesis, archaea, 2-oxoisovalerate => 4-phosphopantoate => CoA (module M00914, partly present)
(1) 3-Methyl-2-oxobutanoic acid <=> 2-Dehydropantoate. 5,10-Methylenetetrahydrofolate + 3-Methyl-2-oxobutanoic acid + H2O <=> Tetrahydrofolate + 2-Dehydropantoate (R01226, EC 2.1.2.11). Catalysed by 3-methyl-2-oxobutanoate hydroxymethyltransferase: panB (DSQ20_09760).
(2) 2-Dehydropantoate <=> (R)-Pantoate. Reaction R02472. No gene is listed for this step.
(3) (R)-Pantoate <=> (R)-4-Phosphopantoate. ATP + (R)-Pantoate <=> ADP + (R)-4-Phosphopantoate (R09378, EC 2.7.1.169). Catalysed by pantoate kinase: DSQ20_09750.
(4) (R)-4-Phosphopantoate <=> D-4'-Phosphopantothenate. ATP + (R)-4-Phosphopantoate + beta-Alanine <=> AMP + Diphosphate + D-4'-Phosphopantothenate (R09379, EC 6.3.2.36). Catalysed by 4-phosphopantoate---beta-alanine ligase: DSQ20_09755.
(5) D-4'-Phosphopantothenate <=> (R)-4'-Phosphopantothenoyl-L-cysteine. CTP + D-4'-Phosphopantothenate + L-Cysteine <=> CMP + Diphosphate + (R)-4'-Phosphopantothenoyl-L-cysteine (R04231, EC 6.3.2.5). Catalysed by phosphopantothenoylcysteine decarboxylase / phosphopantothenate---cysteine ligase: coaBC (DSQ20_09765).
(6) (R)-4'-Phosphopantothenoyl-L-cysteine <=> Pantetheine 4'-phosphate. (R)-4'-Phosphopantothenoyl-L-cysteine <=> Pantetheine 4'-phosphate + CO2 (R03269, EC 4.1.1.36). Catalysed by phosphopantothenoylcysteine decarboxylase / phosphopantothenate---cysteine ligase: coaBC.
(7) Pantetheine 4'-phosphate <=> Dephospho-CoA. ATP + Pantetheine 4'-phosphate <=> Diphosphate + Dephospho-CoA (R03035, EC 2.7.7.3). Catalysed by pantetheine-phosphate adenylyltransferase: DSQ20_08715.
(8) Dephospho-CoA <=> CoA. GTP + Dephospho-CoA <=> GDP + CoA (R12608, EC 2.7.1.237). Catalysed by GTP-dependent dephospho-CoA kinase: DSQ20_07700.

PreQ1 biosynthesis, GTP => 7-Aminomethyl-7-deazaguanine (module M00988, partly present)
(1) GTP <=> Formamidopyrimidine nucleoside triphosphate. GTP + H2O <=> Formamidopyrimidine nucleoside triphosphate (R00428, EC 3.5.4.16). Catalysed by GTP cyclohydrolase IA: folE (DSQ20_00230).
(2) Formamidopyrimidine nucleoside triphosphate <=> 2,5-Diaminopyrimidine nucleoside triphosphate. Formamidopyrimidine nucleoside triphosphate + H2O <=> 2,5-Diaminopyrimidine nucleoside triphosphate + Formate (R05046, EC 3.5.4.16). Catalysed by GTP cyclohydrolase IA: folE.
(3) 2,5-Diaminopyrimidine nucleoside triphosphate <=> 2,5-Diamino-6-(5'-triphosphoryl-3',4'-trihydroxy-2'-oxopentyl)-amino-4-oxopyrimidine (R05048, EC 3.5.4.16). Catalysed by GTP cyclohydrolase IA: folE.
(4) 2,5-Diamino-6-(5'-triphosphoryl-3',4'-trihydroxy-2'-oxopentyl)-amino-4-oxopyrimidine <=> 7,8-Dihydroneopterin 3'-triphosphate. 7,8-Dihydroneopterin 3'-triphosphate + H2O <=> 2,5-Diamino-6-(5'-triphosphoryl-3',4'-trihydroxy-2'-oxopentyl)-amino-4-oxopyrimidine (R04639, EC 3.5.4.16). Catalysed by GTP cyclohydrolase IA: folE.
(5) 7,8-Dihydroneopterin 3'-triphosphate <=> 6-Carboxy-5,6,7,8-tetrahydropterin. 7,8-Dihydroneopterin 3'-triphosphate + H2O <=> 6-Carboxy-5,6,7,8-tetrahydropterin + Acetaldehyde + Triphosphate (R09959, EC 4.1.2.50). Catalysed by 6-pyruvoyltetrahydropterin/6-carboxytetrahydropterin synthase: DSQ20_08615.
(6) 6-Carboxy-5,6,7,8-tetrahydropterin <=> 7-Carboxy-7-carbaguanine. 6-Carboxy-5,6,7,8-tetrahydropterin <=> 7-Carboxy-7-carbaguanine + Ammonia (R10002, EC 4.3.99.3). Catalysed by 7-carboxy-7-deazaguanine synthase: DSQ20_00225.
(7) 7-Carboxy-7-carbaguanine <=> 7-Cyano-7-carbaguanine. 2 ATP + Ammonia + 7-Carboxy-7-carbaguanine <=> 2 AMP + 2 Diphosphate + 7-Cyano-7-carbaguanine (R09978, EC 6.3.4.20). Catalysed by 7-cyano-7-deazaguanine synthase: DSQ20_00240, DSQ20_01140, DSQ20_01155.
(8) 7-Cyano-7-carbaguanine <=> 7-Aminomethyl-7-carbaguanine. Reaction R07605. No gene is listed for this step.

Pentose phosphate pathway (Pentose phosphate cycle) (module M00004, partly present)
(1) beta-D-Glucose 6-phosphate <=> D-Glucono-1,5-lactone 6-phosphate. Reaction R02736 or R10907. No gene is listed for this step.
(2) D-Glucono-1,5-lactone 6-phosphate <=> 6-Phospho-D-gluconate. Reaction R02035. No gene is listed for this step.
(3) 6-Phospho-D-gluconate <=> D-Ribulose 5-phosphate. Reaction R01528 or R10221. No gene is listed for this step.
(4) D-Ribulose 5-phosphate <=> D-Xylulose 5-phosphate. Reaction R01529. No gene is listed for this step.
(5) From the product of step 3: D-Ribulose 5-phosphate <=> D-Ribose 5-phosphate. Reaction R01056 (DSQ20_01325), as in step 12 of module M00165.
(6) D-Ribose 5-phosphate + D-Xylulose 5-phosphate <=> Sedoheptulose 7-phosphate + D-Glyceraldehyde 3-phosphate. Reaction R01641 (DSQ20_01745, DSQ20_01750), as in step 11 of module M00165.
(7) Sedoheptulose 7-phosphate + D-Glyceraldehyde 3-phosphate <=> D-Erythrose 4-phosphate + D-Fructose 6-phosphate. Reaction R08575 (fsa), as in step 9 of module M00165.
(8) D-Erythrose 4-phosphate + D-Xylulose 5-phosphate <=> D-Fructose 6-phosphate + D-Glyceraldehyde 3-phosphate. Reaction R01067 (DSQ20_01745, DSQ20_01750), as in step 7 of module M00165.
(9) D-Fructose 6-phosphate <=> alpha-D-Glucose 6-phosphate. alpha-D-Glucose 6-phosphate <=> D-Fructose 6-phosphate (R13199, EC 5.3.1.9). Catalysed by glucose/mannose-6-phosphate isomerase: DSQ20_00970.
(10) alpha-D-Glucose 6-phosphate <=> beta-D-Glucose 6-phosphate (R02739, EC 5.3.1.9). Catalysed by glucose/mannose-6-phosphate isomerase: DSQ20_00970.

Siroheme biosynthesis, glutamyl-tRNA => siroheme (module M00846, partly present)
(1) L-Glutamyl-tRNA(Glu) <=> (S)-4-Amino-5-oxopentanoate. L-Glutamyl-tRNA(Glu) + NADPH + H+ <=> (S)-4-Amino-5-oxopentanoate + tRNA(Glu) + NADP+ (R04109, EC 1.2.1.70). Catalysed by glutamyl-tRNA reductase: DSQ20_01565, hemA (DSQ20_02815).
(2) (S)-4-Amino-5-oxopentanoate <=> 5-Aminolevulinate. 5-Aminolevulinate <=> (S)-4-Amino-5-oxopentanoate (R02272, EC 5.4.3.8). Catalysed by glutamate-1-semialdehyde 2,1-aminomutase: hemL (DSQ20_02660), DSQ20_06410.
(3) 5-Aminolevulinate <=> Porphobilinogen. 2 5-Aminolevulinate <=> Porphobilinogen + 2 H2O (R00036, EC 4.2.1.24). Catalysed by porphobilinogen synthase: DSQ20_02810.
(4) Porphobilinogen <=> Hydroxymethylbilane. Reaction R00084. No gene is listed for this step.
(5) Hydroxymethylbilane <=> Uroporphyrinogen III. Hydroxymethylbilane <=> Uroporphyrinogen III + H2O (R03165, EC 4.2.1.75). Catalysed by uroporphyrinogen-III synthase: DSQ20_02675.
(6) Uroporphyrinogen III <=> Precorrin 2. Reaction R03194 (cobA), as in step 1 of module M00924.
(7) Precorrin 2 <=> Sirohydrochlorin. Reaction R03947 (DSQ20_02820), as in step 2 of module M00924.
(8) Sirohydrochlorin <=> Siroheme. Reaction R02864. No gene is listed for this step.

Cobalamin biosynthesis, aerobic, uroporphyrinogen III => precorrin 2 => cobyrinate a,c-diamide (module M00925, partly present)
(1) Uroporphyrinogen III <=> Precorrin 2. Reaction R03194 (cobA), as in step 1 of module M00924.
(2) Precorrin 2 <=> Precorrin 3A. S-Adenosyl-L-methionine + Precorrin 2 <=> S-Adenosyl-L-homocysteine + Precorrin 3A + H+ (R03948, EC 2.1.1.130). Catalysed by precorrin-2/cobalt-factor-2 C20-methyltransferase: cobI.
(3) Precorrin 3A <=> Precorrin 3B. Reaction R05217. No gene is listed for this step.
(4) Precorrin 3B <=> Precorrin 4. S-Adenosyl-L-methionine + Precorrin 3B <=> S-Adenosyl-L-homocysteine + Precorrin 4 (R05180, EC 2.1.1.131). Catalysed by precorrin-3B C17-methyltransferase / cobalt-factor III methyltransferase: cobJ.
(5) Precorrin 4 <=> Precorrin 5. S-Adenosyl-L-methionine + Precorrin 4 <=> S-Adenosyl-L-homocysteine + Precorrin 5 (R05181, EC 2.1.1.133). Catalysed by precorrin-4/cobalt-precorrin-4 C11-methyltransferase: cobM.
(6) Precorrin 5 <=> Precorrin 6X. Reaction R05219. No gene is listed for this step.
(7) Precorrin 6X <=> Precorrin 6Y. Reaction R05150. No gene is listed for this step.
(8) Precorrin 6Y <=> Precorrin 8X. Reaction R05149. No gene is listed for this step.
(9) Precorrin 8X <=> Hydrogenobyrinate (R05177, EC 5.4.99.61). Catalysed by precorrin-8X/cobalt-precorrin-8 methylmutase: DSQ20_00475.
(10) Hydrogenobyrinate <=> Hydrogenobyrinate a,c diamide. Hydrogenobyrinate + 2 L-Glutamine + 2 ATP + 2 H2O <=> Hydrogenobyrinate a,c diamide + 2 Orthophosphate + 2 L-Glutamate + 2 ADP (R05224, EC 6.3.5.9). Catalysed by cobyrinic acid a,c-diamide synthase: DSQ20_00470.
(11) Hydrogenobyrinate a,c diamide <=> Cob(II)yrinate a,c diamide. Reaction R05227. No gene is listed for this step.

Tryptophan biosynthesis, chorismate => tryptophan (module M00023, partly present)
(1) Chorismate <=> Anthranilate. Chorismate + Ammonia <=> Anthranilate + Pyruvate + H2O (R00985, EC 4.1.3.27). Catalysed by anthranilate synthase component I: DSQ20_04090; anthranilate synthase component II: DSQ20_04085. Alternatively: Chorismate + L-Glutamine <=> Anthranilate + Pyruvate + L-Glutamate (R00986, EC 4.1.3.27). Catalysed by anthranilate synthase component I: DSQ20_04090; anthranilate synthase component II: DSQ20_04085.
(2) Anthranilate <=> N-(5-Phospho-D-ribosyl)anthranilate. N-(5-Phospho-D-ribosyl)anthranilate + Diphosphate <=> Anthranilate + 5-Phospho-alpha-D-ribose 1-diphosphate (R01073, EC 2.4.2.18). Catalysed by anthranilate phosphoribosyltransferase: trpD (DSQ20_04080).
(3) N-(5-Phospho-D-ribosyl)anthranilate <=> 1-(2-Carboxyphenylamino)-1-deoxy-D-ribulose 5-phosphate. Reaction R03509. No gene is listed for this step.
(4) 1-(2-Carboxyphenylamino)-1-deoxy-D-ribulose 5-phosphate <=> Indoleglycerol phosphate. 1-(2-Carboxyphenylamino)-1-deoxy-D-ribulose 5-phosphate <=> Indoleglycerol phosphate + CO2 + H2O (R03508, EC 4.1.1.48). Catalysed by indole-3-glycerol phosphate synthase: DSQ20_04075.
(5) Indoleglycerol phosphate <=> L-Tryptophan. L-Serine + Indoleglycerol phosphate <=> L-Tryptophan + D-Glyceraldehyde 3-phosphate + H2O (R02722, EC 4.2.1.20). Catalysed by tryptophan synthase alpha chain: DSQ20_04065; tryptophan synthase beta chain: trpB (DSQ20_04070).

De novo pyrimidine biosynthesis, glutamine (+ PRPP) => UMP (module M00051, partly present)
(1) L-Glutamine <=> Carbamoyl phosphate. 2 ATP + L-Glutamine + HCO3- + H2O <=> 2 ADP + Orthophosphate + L-Glutamate + Carbamoyl phosphate (R00575, EC 6.3.5.5). Catalysed by carbamoyl-phosphate synthase large subunit: DSQ20_06775; carbamoyl-phosphate synthase small subunit: DSQ20_06780.
(2) Carbamoyl phosphate <=> N-Carbamoyl-L-aspartate. Carbamoyl phosphate + L-Aspartate <=> Orthophosphate + N-Carbamoyl-L-aspartate (R01397, EC 2.1.3.2). Catalysed by aspartate carbamoyltransferase catalytic subunit: DSQ20_09575; aspartate carbamoyltransferase regulatory subunit: DSQ20_09580.
(3) N-Carbamoyl-L-aspartate <=> (S)-Dihydroorotate. Reaction R01993. No gene is listed for this step.
(4) (S)-Dihydroorotate <=> Orotate. (S)-Dihydroorotate + NAD+ <=> Orotate + H+ + NADH (R01869, EC 1.3.1.14). Catalysed by dihydroorotate dehydrogenase electron transfer subunit: DSQ20_08205; dihydroorotate dehydrogenase (NAD+) catalytic subunit: DSQ20_08210.
(5) Orotate + 5-Phospho-alpha-D-ribose 1-diphosphate <=> Orotidine 5'-phosphate. Orotidine 5'-phosphate + Diphosphate <=> Orotate + 5-Phospho-alpha-D-ribose 1-diphosphate (R01870, EC 2.4.2.10). Catalysed by orotate phosphoribosyltransferase: DSQ20_01695.
(6) Orotidine 5'-phosphate <=> UMP. Orotidine 5'-phosphate <=> UMP + CO2 (R00965, EC 4.1.1.23). Catalysed by orotidine-5'-phosphate decarboxylase: DSQ20_08350.

NAD biosynthesis, aspartate => quinolinate => NAD (module M00115, partly present)
(1) L-Aspartate <=> Iminoaspartate. L-Aspartate + NAD+ <=> Iminoaspartate + NADH + H+ (R07410, EC 1.4.1.21). Catalysed by aspartate dehydrogenase: DSQ20_07740. Alternatively: L-Aspartate + NADP+ <=> Iminoaspartate + NADPH + H+ (R07407, EC 1.4.1.21). Catalysed by aspartate dehydrogenase: DSQ20_07740.
(2) Iminoaspartate <=> Quinolinate. Quinolinate + 2 H2O + Orthophosphate <=> Iminoaspartate + Glycerone phosphate (R04292, EC 2.5.1.72). Catalysed by quinolinate synthase: DSQ20_07735.
(3) Quinolinate <=> Nicotinate D-ribonucleotide. Reaction R03348. No gene is listed for this step.
(4) Nicotinate D-ribonucleotide <=> Deamino-NAD+. ATP + Nicotinate D-ribonucleotide <=> Diphosphate + Deamino-NAD+ (R03005, EC 2.7.7.1). Catalysed by nicotinamide-nucleotide adenylyltransferase: DSQ20_06245, DSQ20_09820.
(5) Deamino-NAD+ <=> NAD+. ATP + Deamino-NAD+ + Ammonia <=> AMP + Diphosphate + NAD+ (R00189, EC 6.3.1.5). Catalysed by NAD+ synthase: DSQ20_06275.

Methionine biosynthesis, aspartate => homoserine => methionine (module M00017, partly present)
(1) L-Aspartate <=> 4-Phospho-L-aspartate. ATP + L-Aspartate <=> ADP + 4-Phospho-L-aspartate (R00480, EC 2.7.2.4). Catalysed by aspartate kinase: DSQ20_01105, DSQ20_09955.
(2) 4-Phospho-L-aspartate <=> L-Aspartate 4-semialdehyde. L-Aspartate 4-semialdehyde + Orthophosphate + NADP+ <=> 4-Phospho-L-aspartate + NADPH + H+ (R02291, EC 1.2.1.11). Catalysed by aspartate-semialdehyde dehydrogenase: asd (DSQ20_09235).
(3) L-Aspartate 4-semialdehyde <=> L-Homoserine. L-Homoserine + NAD+ <=> L-Aspartate 4-semialdehyde + NADH + H+ (R01773, EC 1.1.1.3). Catalysed by homoserine dehydrogenase: DSQ20_03695. Alternatively: L-Homoserine + NADP+ <=> L-Aspartate 4-semialdehyde + NADPH + H+ (R01775, EC 1.1.1.3). Catalysed by homoserine dehydrogenase: DSQ20_03695.
(4) L-Homoserine <=> O-Succinyl-L-homoserine. Reaction R01777. No gene is listed for this step.
(5) O-Succinyl-L-homoserine <=> L-Cystathionine. Reaction R03260. No gene is listed for this step.
(6) From the product of step 3: L-Homoserine <=> O-Phospho-L-homoserine. Reaction R01771. No gene is listed for this step.
(7) O-Phospho-L-homoserine <=> L-Cystathionine. Reaction R13363. No gene is listed for this step.
(8) L-Cystathionine <=> L-Homocysteine. Reaction R01286. No gene is listed for this step.
(9) L-Homocysteine <=> L-Methionine. 5-Methyltetrahydrofolate + L-Homocysteine <=> Tetrahydrofolate + L-Methionine (R00946, EC 2.1.1.13). Catalysed by 5-methyltetrahydrofolate--homocysteine methyltransferase: DSQ20_07865, DSQ20_07870.

Riboflavin biosynthesis, fungi, GTP => riboflavin/FMN/FAD (module M00911, partly present)
(1) GTP <=> 2,5-Diamino-6-(5-phospho-D-ribosylamino)pyrimidin-4(3H)-one. Reaction R00425. No gene is listed for this step.
(2) 2,5-Diamino-6-(5-phospho-D-ribosylamino)pyrimidin-4(3H)-one => 2,5-Diamino-6-(5-phospho-D-ribitylamino)pyrimidin-4(3H)-one. 2,5-Diamino-6-(5-phospho-D-ribosylamino)pyrimidin-4(3H)-one + NADH + H+ <=> 2,5-Diamino-6-(5-phospho-D-ribitylamino)pyrimidin-4(3H)-one + NAD+ (R09375, EC 1.1.1.302). Catalysed by 2,5-diamino-6-(ribosylamino)-4(3H)-pyrimidinone 5'-phosphate reductase: DSQ20_09360. Alternatively: 2,5-Diamino-6-(5-phospho-D-ribosylamino)pyrimidin-4(3H)-one + NADPH + H+ <=> 2,5-Diamino-6-(5-phospho-D-ribitylamino)pyrimidin-4(3H)-one + NADP+ (R09376, EC 1.1.1.302). Catalysed by 2,5-diamino-6-(ribosylamino)-4(3H)-pyrimidinone 5'-phosphate reductase: DSQ20_09360.
(3) 2,5-Diamino-6-(5-phospho-D-ribitylamino)pyrimidin-4(3H)-one <=> 5-Amino-6-(5'-phospho-D-ribitylamino)uracil. Reaction R09377. No gene is listed for this step.
(4) 5-Amino-6-(5'-phospho-D-ribitylamino)uracil <=> 5-Amino-6-(1-D-ribitylamino)uracil. Reaction R07280. No gene is listed for this step.
(5) New starting compound: D-Ribulose 5-phosphate <=> L-3,4-Dihydroxybutan-2-one 4-phosphate. D-Ribulose 5-phosphate <=> L-3,4-Dihydroxybutan-2-one 4-phosphate + Formate (R07281, EC 4.1.99.12). Catalysed by 3,4-dihydroxy 2-butanone 4-phosphate synthase: ribB (DSQ20_09380).
(6) 5-Amino-6-(1-D-ribitylamino)uracil + L-3,4-Dihydroxybutan-2-one 4-phosphate <=> 6,7-Dimethyl-8-(D-ribityl)lumazine. 5-Amino-6-(1-D-ribitylamino)uracil + L-3,4-Dihydroxybutan-2-one 4-phosphate <=> 6,7-Dimethyl-8-(D-ribityl)lumazine + 2 H2O + Orthophosphate (R04457, EC 2.5.1.78). Catalysed by 6,7-dimethyl-8-ribityllumazine synthase: DSQ20_09375.
(7) 6,7-Dimethyl-8-(D-ribityl)lumazine <=> Riboflavin. 2 6,7-Dimethyl-8-(D-ribityl)lumazine <=> Riboflavin + 5-Amino-6-(1-D-ribitylamino)uracil (R00066, EC 2.5.1.9). Catalysed by riboflavin synthase: DSQ20_09385.
(8) Riboflavin <=> FMN. Reaction R00549. No gene is listed for this step.
(9) FMN <=> FAD. ATP + FMN <=> Diphosphate + FAD (R00161, EC 2.7.7.2). Catalysed by FAD synthetase: DSQ20_07955.

Guanine ribonucleotide biosynthesis, IMP => GDP,GTP (module M00050, partly present)
(1) IMP <=> Xanthosine 5'-phosphate. IMP + NAD+ + H2O <=> Xanthosine 5'-phosphate + NADH + H+ (R01130, EC 1.1.1.205). Catalysed by IMP dehydrogenase: DSQ20_09145.
(2) Xanthosine 5'-phosphate <=> GMP. ATP + Xanthosine 5'-phosphate + Ammonia <=> AMP + Diphosphate + GMP (R01230, EC 6.3.5.2). Catalysed by GMP synthase (glutamine-hydrolysing): DSQ20_00410, DSQ20_09165. Alternatively: ATP + Xanthosine 5'-phosphate + L-Glutamine + H2O <=> AMP + Diphosphate + GMP + L-Glutamate (R01231, EC 6.3.5.2). Catalysed by GMP synthase (glutamine-hydrolysing): DSQ20_00410, DSQ20_09165.
(3) GMP <=> GDP. Reaction R00332. No gene is listed for this step.
(4) GDP <=> GTP. ATP + GDP <=> ADP + GTP (R00330, EC 2.7.4.6). Catalysed by nucleoside-diphosphate kinase: DSQ20_01380.

Ornithine biosynthesis, mediated by LysW, glutamate => ornithine (module M00763, partly present)
(1) L-Glutamate <=> LysW-L-glutamate. Reaction R10929. No gene is listed for this step.
(2) LysW-L-glutamate <=> LysW-L-glutamyl 5-phosphate. LysW-L-glutamate + ATP <=> LysW-L-glutamyl 5-phosphate + ADP (R10930, EC 2.7.2.19). Catalysed by [amino group carrier protein]-L-2-aminoadipate/L-glutamate 6-kinase: DSQ20_07915.
(3) LysW-L-glutamyl 5-phosphate <=> LysW-L-glutamate 5-semialdehyde. LysW-L-glutamyl 5-phosphate + NADPH + H+ <=> LysW-L-glutamate 5-semialdehyde + NADP+ + Orthophosphate (R10931, EC 1.2.1.106). Catalysed by [amino group carrier protein]-6-phospho-L-2-aminoadipate/5-phospho-L-glutamate reductase: DSQ20_07910.
(4) LysW-L-glutamate 5-semialdehyde <=> LysW-L-ornithine. LysW-L-glutamate 5-semialdehyde + L-Glutamate <=> LysW-L-ornithine + 2-Oxoglutarate (R10932, EC 2.6.1.-). Catalysed by [amino-group carrier protein]-gamma-(L-lysyl/L-ornithyl)-L-glutamate aminotransferase: DSQ20_07920.
(5) LysW-L-ornithine <=> L-Ornithine. LysW-L-ornithine + H2O <=> L-Ornithine + alpha-Aminoadipate carrier protein LysW (R10933, EC 3.5.1.132). Catalysed by [amino group carrier protein]-lysine/ornithine hydrolase: DSQ20_07945.

C1-unit interconversion, prokaryotes (module M00140, partly present)
(1) Tetrahydrofolate <=> 5,10-Methylenetetrahydrofolate. 5,10-Methylenetetrahydrofolate + Glycine + H2O <=> Tetrahydrofolate + L-Serine (R00945, EC 2.1.2.1). Catalysed by glycine hydroxymethyltransferase: DSQ20_10170.
(2) 5,10-Methylenetetrahydrofolate <=> 5,10-Methenyltetrahydrofolate. 5,10-Methylenetetrahydrofolate + NADP+ <=> 5,10-Methenyltetrahydrofolate + NADPH (R01220, EC 1.5.1.5). Catalysed by methylenetetrahydrofolate dehydrogenase (NADP+) / methenyltetrahydrofolate cyclohydrolase: DSQ20_06925.
(3) 5,10-Methenyltetrahydrofolate <=> 10-Formyltetrahydrofolate. 5,10-Methenyltetrahydrofolate + H2O <=> 10-Formyltetrahydrofolate + H+ (R01655, EC 3.5.4.9). Catalysed by methylenetetrahydrofolate dehydrogenase (NADP+) / methenyltetrahydrofolate cyclohydrolase: DSQ20_06925.
(4) 10-Formyltetrahydrofolate <=> Tetrahydrofolate. Reaction R00943. No gene is listed for this step.
